unknown_taxon_SEED_model (freiburgermsu/CommScores): Valine, leucine and isoleucine biosynthesis
Organism: an organism or community that the file does not name
15 reactions and 28 genes.
The model file names no subsystems; reactions are grouped by the subsystem or pathway that their identifiers have in BiGG, VMH, KEGG or MetaCyc, so a group may be only a fragment of its pathway.

- NADP + 2,3-Dihydroxy-3-methylvalerate ⇌ NADPH + H+ + (R)-3-Hydroxy-3-methyl-2-oxopentanoate in the cytosol. 2 3 Dihydroxy 3 methylpentanoate NADP plus oxidoreductase isomerizing (EC 1.1.1.86), encoded by PK_S18_assembly.RAST.CDS.2662 or (PK_S18_assembly.RAST.CDS.2662 or PK_S18_assembly.RAST.CDS.2662_mRNA).
- 2-Aceto-2-hydroxybutanoate ⇌ (R)-3-Hydroxy-3-methyl-2-oxopentanoate in the cytosol. (S)-2-Aceto-2-hydroxybutanoate:NADP+ oxidoreductase (isomerizing) (EC 1.1.1.86, 5.4.99.3), encoded by PK_S18_assembly.RAST.CDS.2662 or (PK_S18_assembly.RAST.CDS.2662 or PK_S18_assembly.RAST.CDS.2662_mRNA).
- Pyruvate + L-Valine ⇌ L-Alanine + 3-Methyl-2-oxobutanoate in the cytosol. L-Valine:pyruvate aminotransferase (EC 2.6.1.66), encoded by PK_S18_assembly.RAST.CDS.2678 or PK_S18_assembly.RAST.CDS.2678_mRNA.
- H2O + Acetyl-CoA + 3-Methyl-2-oxobutanoate → CoA + H+ + 2-Isopropylmalate in the cytosol. acetyl CoA 3 methyl 2 oxobutanoate C acetyltransferase thioester hydrolysing carboxymethyl forming (EC 2.3.3.13, 4.1.3.12), encoded by PK_S18_assembly.RAST.CDS.2399 or PK_S18_assembly.RAST.CDS.2399_mRNA.
- 2-Isopropylmalate ⇌ H2O + 2-Isopropylmaleate in the cytosol. 2-Isopropylmalate hydro-lyase (EC 4.2.1.33), encoded by (PK_S18_assembly.RAST.CDS.1296 or PK_S18_assembly.RAST.CDS.1296_mRNA or PK_S18_assembly.RAST.CDS.4075 or PK_S18_assembly.RAST.CDS.4075_mRNA or PK_S18_assembly.RAST.CDS.4567 or PK_S18_assembly.RAST.CDS.4567_mRNA) or (PK_S18_assembly.RAST.CDS.1297 or PK_S18_assembly.RAST.CDS.1297_mRNA or PK_S18_assembly.RAST.CDS.4074 or PK_S18_assembly.RAST.CDS.4074_mRNA or PK_S18_assembly.RAST.CDS.4566 or PK_S18_assembly.RAST.CDS.4566_mRNA).
- 3-Isopropylmalate ⇌ H2O + 2-Isopropylmaleate in the cytosol. 3-Isopropylmalate hydro-lyase (EC 4.2.1.33), encoded by (PK_S18_assembly.RAST.CDS.1296 or PK_S18_assembly.RAST.CDS.1296_mRNA or PK_S18_assembly.RAST.CDS.4075 or PK_S18_assembly.RAST.CDS.4075_mRNA or PK_S18_assembly.RAST.CDS.4567 or PK_S18_assembly.RAST.CDS.4567_mRNA) and (PK_S18_assembly.RAST.CDS.1297 or PK_S18_assembly.RAST.CDS.1297_mRNA or PK_S18_assembly.RAST.CDS.4074 or PK_S18_assembly.RAST.CDS.4074_mRNA or PK_S18_assembly.RAST.CDS.4566 or PK_S18_assembly.RAST.CDS.4566_mRNA).
- NAD + 3-Isopropylmalate ⇌ NADH + H+ + 2-isopropyl-3-oxosuccinate in the cytosol. 3-Isopropylmalate:NAD+ oxidoreductase (EC 1.1.1.85), encoded by PK_S18_assembly.RAST.CDS.4076 or PK_S18_assembly.RAST.CDS.4076_mRNA.
- H+ + 2-isopropyl-3-oxosuccinate → CO2 + 4MOP in the cytosol. 2-Oxo-4-methyl-3-carboxypentanoate decarboxylation, encoded by unknown gene.
- H2O + NAD + L-Isoleucine ⇌ NADH + NH3 + H+ + 3MOP in the cytosol. L-Isoleucine:NAD+ oxidoreductase(deaminating) (EC 1.4.1.9), encoded by PK_S18_assembly.RAST.CDS.3052 or PK_S18_assembly.RAST.CDS.3052_mRNA.
- 2,3-Dihydroxy-3-methylvalerate → H2O + 3MOP in the cytosol. 2 3 Dihydroxy 3 methylpentanoate hydro lyase (EC 4.2.1.9), encoded by PK_S18_assembly.RAST.CDS.711 or PK_S18_assembly.RAST.CDS.711_mRNA.
- NADH + CO2 + 2-Oxobutyrate ⇌ NAD + D-erythro-3-Methylmalate in the cytosol. 2R 3S 3 methylmalate NAD plus oxidoreductase (EC 1.1.1.85), encoded by PK_S18_assembly.RAST.CDS.4076 or PK_S18_assembly.RAST.CDS.4076_mRNA.
- NADP + 2,3-Dihydroxy-isovalerate ⇌ NADPH + H+ + 2-Oxo-3-hydroxyisovalerate in the cytosol. 2 3 Dihydroxy 3 methylbutanoate NADP plus oxidoreductase isomerizing (EC 1.1.1.86), encoded by PK_S18_assembly.RAST.CDS.2662 or (PK_S18_assembly.RAST.CDS.2662 or PK_S18_assembly.RAST.CDS.2662_mRNA).
- Pyruvate + H+ + 2-Oxobutyrate → CO2 + 2-Aceto-2-hydroxybutanoate in the cytosol. pyruvate 2 oxobutanoate acetaldehydetransferase decarboxylating (EC 2.2.1.6), encoded by (PK_S18_assembly.RAST.CDS.2664 or PK_S18_assembly.RAST.CDS.2664_mRNA) and (PK_S18_assembly.RAST.CDS.2663 or PK_S18_assembly.RAST.CDS.2663_mRNA).
- 2 Pyruvate + H+ → CO2 + (2S)-2-hydroxy-2-methyl-3-oxobutanoate in the cytosol. pyruvate pyruvate acetaldehydetransferase decarboxylating (EC 2.2.1.6, 4.1.3.18), encoded by (PK_S18_assembly.RAST.CDS.2664 or PK_S18_assembly.RAST.CDS.2664_mRNA) and (PK_S18_assembly.RAST.CDS.2663 or PK_S18_assembly.RAST.CDS.2663_mRNA).
- (2R)-2,3-dihydroxy-3-methylbutanoate → H2O + 3-Methyl-2-oxobutanoate in the cytosol. 2 3 Dihydroxy 3 methylbutanoate hydro lyase (EC 4.2.1.9), encoded by PK_S18_assembly.RAST.CDS.711 or PK_S18_assembly.RAST.CDS.711_mRNA.

Genes: PK_S18_assembly.RAST.CDS.2399, PK_S18_assembly.RAST.CDS.2399_mRNA, PK_S18_assembly.RAST.CDS.2662, PK_S18_assembly.RAST.CDS.2662_mRNA, PK_S18_assembly.RAST.CDS.2678, PK_S18_assembly.RAST.CDS.2678_mRNA, PK_S18_assembly.RAST.CDS.1296, PK_S18_assembly.RAST.CDS.1296_mRNA, PK_S18_assembly.RAST.CDS.4075, PK_S18_assembly.RAST.CDS.4075_mRNA, PK_S18_assembly.RAST.CDS.4567, PK_S18_assembly.RAST.CDS.4567_mRNA, PK_S18_assembly.RAST.CDS.1297, PK_S18_assembly.RAST.CDS.1297_mRNA, PK_S18_assembly.RAST.CDS.4074, PK_S18_assembly.RAST.CDS.4074_mRNA, PK_S18_assembly.RAST.CDS.4566, PK_S18_assembly.RAST.CDS.4566_mRNA, PK_S18_assembly.RAST.CDS.4076, PK_S18_assembly.RAST.CDS.4076_mRNA, PK_S18_assembly.RAST.CDS.3052, PK_S18_assembly.RAST.CDS.3052_mRNA, PK_S18_assembly.RAST.CDS.711, PK_S18_assembly.RAST.CDS.711_mRNA, PK_S18_assembly.RAST.CDS.2664, PK_S18_assembly.RAST.CDS.2664_mRNA, PK_S18_assembly.RAST.CDS.2663, PK_S18_assembly.RAST.CDS.2663_mRNA